Nostoc_sp__PCC_7120_net_KBase_model (jackmeersman/ComputationalBiologyResearch): Drug metabolism - cytochrome P450
Organism: Nostoc sp. PCC 7120 = FACHB-418
3 reactions and 1 gene.
The model file names no subsystems; reactions are grouped by the subsystem or pathway that their identifiers have in BiGG, VMH, KEGG or MetaCyc, so a group may be only a fragment of its pathway.

1. 4-hydroxy-5-phenyltetrahydro-1,3-oxazin-2-one:NAD+ oxidoreductase, EC 1.1.1.1
   NAD + 4-Hydroxy-5-phenyltetrahydro-1,3-oxazin-2-one <=> NADH + H+ + 5-Phenyl-1,3-oxazinane-2,4-dione  (cytosol_0)
   Genes: kb|g.74.peg.579

2. alcophosphamide:NAD+ oxidoreductase, EC 1.1.1.1
   NADH + H+ + Aldophosphamide <=> NAD + Alcophosphamide  (cytosol_0)
   Genes: kb|g.74.peg.579

3. 2-phenyl-1,3-propanediol monocarbamate:NAD+ oxidoreductase, EC 1.1.1.1
   NAD + 2-Phenyl-1,3-propanediol monocarbamate <=> NADH + H+ + 3-Carbamoyl-2-phenylpropionaldehyde  (cytosol_0)
   Genes: kb|g.74.peg.579